Nicotinate and nicotinamide metabolism in Gardnerella vaginalis
Subsystem of 2702.464 (emmamglass/bacterialvaginosis_interactions), a genome-scale metabolic model of Gardnerella vaginalis. It holds 10 reactions and 10 genes.
The model file names no subsystems; reactions are grouped by the subsystem or pathway that their identifiers have in BiGG, VMH, KEGG or MetaCyc, so a group may be only a fragment of its pathway.
Identifiers like bana:BARAN1_0251 are KEGG genes, often of other species, which seem to stand in for this genome's matching genes.

1. Nicotinamide ribonucleotide phosphohydrolase (rxn30860_c), EC 3.1.3.5
   Nicotinamide ribonucleotide + H2O ⇌ Phosphate + N-Ribosylnicotinamide  (cytosol)
   Genes: bana:BARAN1_0251

2. N-ribosylnicotinamide ribohydrolase (rxn15165_c), EC 3.2.2.-, 3.2.2.1
   N-Ribosylnicotinamide + H2O → Nicotinamide + beta-D-Ribofuranose + H+  (cytosol)
   Genes: gvg:HMPREF0421_21146 or gva:HMPREF0424_0577

3. Nicotinamidase (rxn38280_c), EC 3.5.1.19, 3.5.1.4
   H2O + Nicotinamide ⇌ NH3 + Niacin  (cytosol)
   Genes: tep:TepRe1_1603

4. Nicotinate Phosphoribosyltransferase (rxn31946_c), EC 2.4.2.11
   Nicotinate ribonucleotide + PPi ⇌ Niacin + PRPP  (cytosol)
   Genes: aaxa:NCTC10138_01451 or gva:HMPREF0424_0330

5. Atp:Nicotinamide-Nucleotide Adenylyltransferase, Nucleus (rxn35311_c), EC 2.7.7.1, 2.7.7.18
   ATP + Nicotinamide ribonucleotide ⇌ NAD + PPi  (cytosol)
   Genes: gva:HMPREF0424_1016

6. Nicotinamide-D-ribonucleotide amidohydrolase (rxn01669_c), EC 3.5.1.42
   H2O + Nicotinamide ribonucleotide ⇌ NH3 + Nicotinate ribonucleotide  (cytosol)
   Genes: gva:HMPREF0424_1022

7. Nicotinate D-ribonucleotide phosphohydrolase (rxn02400_c), EC 3.1.3.5
   H2O + Nicotinate ribonucleotide → Nicotinate D-ribonucleoside + Phosphate  (cytosol)
   Genes: bana:BARAN1_0251

8. Atp:Nicotinamide-Nucleotide Adenylyltransferase, Nucleus (rxn35310_c), EC 2.7.7.1, 2.7.7.18
   ATP + Nicotinate ribonucleotide → PPi + Deamido-NAD  (cytosol)
   Genes: gva:HMPREF0424_1016

9. Nad(+) Synthase (Glutamine-Hydrolysing) (rxn33083_c), EC 6.3.5.1
   Deamido-NAD + H2O + ATP + L-Glutamine → NAD + PPi + AMP + L-Glutamate + 2 H+  (cytosol)
   Genes: gva:HMPREF0424_0887

10. Rxnbwi-19.X (rxn38696_c), EC 2.7.1.23
   ATP + NAD ⇌ NADP + ADP + H+  (cytosol)
   Genes: gva:HMPREF0424_0680

Genes: gvg:HMPREF0421_21146, gva:HMPREF0424_0577, aaxa:NCTC10138_01451, gva:HMPREF0424_0330, gva:HMPREF0424_0887, bana:BARAN1_0251, gva:HMPREF0424_1016, gva:HMPREF0424_1022, gva:HMPREF0424_0680, tep:TepRe1_1603